Oxidative phosphorylation - Streptococcus pneumoniae D39 (virulent serotype 2)
KEGG pathway spd00190
Organism: Streptococcus pneumoniae D39 (virulent serotype 2) (Prokaryotes > Bacteria > Bacilli > Streptococcus)
Projected from a reference pathway through KEGG orthologs, so not all of it need apply to this organism.
Class: Metabolism > Energy metabolism

[Genes]
atpA (SPD_1337): ATP synthase F1, alpha subunit [K02111; EC 7.1.2.2, 7.2.2.1]
atpD (SPD_1335): ATP synthase F1, beta subunit [K02112; EC 7.1.2.2, 7.2.2.1]
atpG (SPD_1336): ATP synthase F1, gamma subunit [K02115]
atpH (SPD_1338): ATP synthase F1, delta subunit [K02113]
atpC (SPD_1334): ATP synthase F1, epsilon subunit [K02114]
atpB (SPD_1340): ATP synthase F0, A subunit [K02108]
atpF (SPD_1339): ATP synthase F0, B subunit [K02109]
atpE (SPD_1341): ATP synthase F0, C subunit [K02110]
ppaC (SPD_1363): manganese-dependent inorganic pyrophosphatase, putative [K15986; EC 3.6.1.1]

[Modules complete in this genome]
F-type ATPase, prokaryotes and chloroplasts (M00157)
